tetrapyrrole biosynthesis II (from glycine) in an organism or community that the file does not name
Subsystem of bin_010 (David-Lee86/min-com-choc), a genome-scale metabolic model of an organism or community that the file does not name. It holds 4 reactions and 5 genes.

1. Succinyl-CoA:glycine C-succinyl-transferase(decarboxylating)
   H+ + glycine + succinyl-CoA → CO2 + CoA + 5-aminolevulinate  (cytosol)
   Genes: bin_010_contig14_58227_58784_-

2. 5-Aminolevulinate hydro-lyase(adding 5-aminolevulinate and
   2 5-aminolevulinate → H+ + 2 H2O + porphobilinogen  (cytosol)
   Genes: bin_010_contig9_18996_19649_+

3. Porphobilinogen ammonia-lyase (polymerizing)
   4 porphobilinogen + H2O → preuroporphyrinogen + 4 ammonium  (cytosol)
   Genes: bin_010_contig13_296082_297158_+

4. Hydroxymethylbilane hydro-lyase(cyclizing)
   preuroporphyrinogen → uroporphyrinogen-III + H2O  (cytosol)
   Genes: (bin_010_contig13_297173_297478_+) or (bin_010_contig13_297549_297788_+)

Genes: bin_010_contig13_297173_297478_+, bin_010_contig13_297549_297788_+, bin_010_contig13_296082_297158_+, bin_010_contig14_58227_58784_-, bin_010_contig9_18996_19649_+